soybeangeorge (diCenzo-Lab/011_2023_Soybean_FBA): resveratrol biosynthesis
Organism: an organism or community that the file does not name
4 reactions and 3 genes.
The model file names no subsystems; reactions are grouped by the subsystem or pathway that their identifiers have in BiGG, VMH, KEGG or MetaCyc, so a group may be only a fragment of its pathway.

1. RXN-7575 (R_RXN-7575_c)
   H+ + 4-coumaryl-CoA + 2 malonyl-CoA => 2 CO2 + 3 CoA + bis-noryangonin  (cytosol)
   Genes: GN7V-46926 or GN7V-50941 or GN7V-57017

2. Malonyl-CoA:4-coumaroyl-CoA malonyltransferase (cyclizing) (R_RXN-87_c)
   3 H+ + 4-coumaryl-CoA + 3 malonyl-CoA => 4 CO2 + 4 CoA + trans-resveratrol  (cytosol)

3. RXN-7577 (R_RXN-7577_c)
   2 H+ + H2O + 4-coumaryl-CoA + 3 malonyl-CoA => 3 CO2 + 4 CoA + p-coumaroyltriacetate  (cytosol)

4. RXN-7578 (R_RXN-7578_c)
   p-coumaroyltriacetate => H2O + p-coumaroyltriacetic acid lactone  (cytosol)